One subsystem of Path2Models BMID000000141318, a genome-scale metabolic model of Rickettsia prowazekii str. BuV67-CWPP: 1 reaction and 1 gene.
The model assigns no subsystems; reactions are grouped by the KEGG pathway of their KEGG reaction, so a group may be only a fragment of its pathway. Arrows are two-way because the pipeline did not curate directions.

reaction | equation | compartment | EC | gene rule | PMID
D-mannose 6-phosphate 1,6-phosphomutase | alpha-D-mannose 1-phosphate(2-) <-> D-mannopyranose 6-phosphate(2-) | intracellular | 5.4.2.8 | MA1_02450 | -

Subsystem: Fructose and mannose metabolism